Exchange and demand reactions in Lactobacillus parabrevis ATCC 53295 RODS DW
Subsystem of EMBL GEMs Lactobacillus parabrevis ATCC 53295 RODS DW, a genome-scale metabolic model of Lactobacillus parabrevis ATCC 53295 RODS DW. It holds 141 reactions.

Boundary reactions, extracellular space, both ways: (R)-Propane-1,2-diol; H2O; 2',3'-Cyclic AMP; 2',3'-Cyclic CMP; 2',3'-Cyclic GMP; 2',3'-Cyclic UMP; H+; L-Leucine; 3'-AMP; 3'-cmp; 3'-GMP; 3'-UMP; 4-Aminobenzoate; L-Alanine; Chloride; Dextrin; L-Arabinose; L Arabinitol; Acetaldehyde; Choline; Phosphate; Riboflavin; Ammonium; Adenine; Aminoimidazole-riboside; 2-Oxoglutarate; L-Malate; D-Alanyl-D-alanine; L-Cysteine; D-Alanine; L-Glutamine; Glycine; L-Serine; L-Threonine; L-Arginine; Allantoin; Cys-Gly; N-Acetyl-D-glucosamine(anhydrous)N-Acetylmuramic acid; Fe3+; L-Lysine; Ornithine; L-Aspartate; L-Phenylalanine; Potassium; L-Proline; Beta-Alanine; Butyrate (n-C4:0); Benzyl alcohol; Calcium; Cellulose (n=6 repeating units); Choline sulfate; Chorismate; Magnesium; Mn2+; Co2+; Zinc; Succinate; CO2; Coenzyme A; L-Carnitine; Cytosine; Cu2+; Cu+; O2; L-Glutamate; Cytidine; Dimethyl sulfide; Dimethyl sulfoxide; Deoxyribose; D-Serine; Ethanolamine; Fe2+; D-Fructuronate; D-Galactose; D-Galactonate; Reduced glutathione; D-Gluconate; D Gluconate; Beta-1,3/1,4-glucan (Barley, n=6, Glc beta1->3,4 Glc); Beta-1,3/1,4-glucan (Barley, n=4, Glc beta1->3,4 Glc); D-Glyceraldehyde; Glycine betaine; Glycerol; Guanosine; Oxidized glutathione; Hydrogen peroxide; Guanine; Hydrogen sulfide; L-Histidine; 4-Hydroxyphenylacetate; Hypoxanthine; L-Isoleucine; Laminaribiose; Maltoheptaose; D-Mannose 6-phosphate; Two linked disacharide pentapeptide murein units (uncrosslinked, middle of chain); Two disacharide linked murein units, pentapeptide crosslinked tetrapeptide (A2pm->D-ala) (middle of chain); Two disacharide linked murein units, pentapeptide corsslinked tripeptide (A2pm->A2pm) (middle of chain); Three linked disacharide pentapeptide murein units (uncrosslinked, middle of chain); Three disacharide linked murein units (pentapeptide crosslinked tetrapeptide (A2pm->D-ala) tetrapeptide corsslinked tetrapeptide (A2pm->D-ala)) (middle of chain); Two disacharide linked murein units, tetrapeptide corsslinked tetrapeptide (A2pm->D-ala) (middle of chain); Three disacharide linked murein units (tetrapeptide crosslinked tetrapeptide (A2pm->D-ala) & tetrapeptide corsslinked tetrapeptide (A2pm->D-ala)) (middle of chain); Two linked disacharide pentapeptide and tetrapeptide murein units (uncrosslinked, middle of chain); Two linked disacharide tetrapeptide murein units (uncrosslinked, middle of chain); Two linked disacharide tetrapeptide and tripeptide murein units (uncrosslinked, middle of chain); Two linked disacharide pentapeptide and tripeptide murein units (uncrosslinked, middle of chain); Melibiose; L-Methionine; Undecaprenyl-diphospho-N-acetylmuramoyl-(N-acetylglucosamine)-L-ala-D-glu-meso-2,6-diaminopimeloyl-D-ala-D-ala; Undecaprenyl diphosphate; Methanesulfonate; NMN; Nitrite; Nitrate; Uridine; Phenylacetic acid; (R)-Pantothenate; Putrescine; Urate; L-Tryptophan; L-Tyrosine; L-Valine; Spermidine; Urea; D-Ribose; D-Sorbitol; Sulfur; Sucrose; Thiamin; Thymidine; Thymine; Trimethylamine; Trimethylamine N-oxide; Undecaprenyl phosphate; Uracil; Xanthine; Xylotriose; D-Xylose; Xylobiose.
Boundary reactions, cytosol, leaves the system: (2R,4S)-2-methyl-2,3,3,4-tetrahydroxytetrahydrofuran; Oxamate.